One subsystem of 407148.6 (emmamglass/PATHGENN), a genome-scale metabolic model of Campylobacter jejuni subsp. jejuni 81116: 67 reactions and 60 genes.
The model file names no subsystems; reactions are grouped by the subsystem or pathway that their identifiers have in BiGG, VMH, KEGG or MetaCyc, so a group may be only a fragment of its pathway.
Identifiers like lep:Lepto7376_4199 are KEGG genes, often of other species, which seem to stand in for this genome's matching genes.

- ATP => PPi + cAMP + H+ in the cytosol. Adenylate Cyclase, Nucleus (EC 4.6.1.1), encoded by lep:Lepto7376_4199 or fpf:DCC35_19885 or sulr:B649_05835 or dto:TOL2_C40630 or ter:Tery_3412 or len:LEP3755_10520.
- H2O + cAMP => AMP + H+ in the cytosol. Adenosine 3',5'-Phosphate 5'-Nucleotidohydrolase, Nucleus (EC 3.1.4.17, 3.1.4.53), encoded by nbv:T478_0418 or cju:C8J_1591.
- GTP => cGMP + PPi + H+ in the cytosol. Guanylate Cyclase, Nucleus (EC 4.6.1.1, 4.6.1.2), encoded by lep:Lepto7376_4199 or fpf:DCC35_19885 or sulr:B649_05835 or dto:TOL2_C40630 or ter:Tery_3412 or len:LEP3755_10520.
- GDP + trdrd <=> dGDP + H2O + trdox in the cytosol. 2'-Deoxyguanosine 5'-diphosphate:oxidized-thioredoxin (EC 1.17.4.1), encoded by cje:Cj0231c or cje:Cj0024.
- ATP + dGDP <=> dGTP + ADP in the cytosol. Dgdp Phosphotransferase (EC 2.7.4.6), encoded by cju:C8J_0309.
- Phosphoenolpyruvate + H+ + dGDP <=> Pyruvate + dGTP in the cytosol. dATP:pyruvate O2-phosphotransferase (EC 2.7.1.40), encoded by cju:C8J_0367.
- GDP + Phosphoenolpyruvate + H+ <=> Pyruvate + GTP in the cytosol. GTP:pyruvate 2-O-phosphotransferase (EC 2.7.1.40), encoded by cju:C8J_0367.
- Phosphoenolpyruvate + H+ + dADP <=> Pyruvate + dATP in the cytosol. dATP:pyruvate 2-O-phosphotransferase (EC 2.7.1.40), encoded by cju:C8J_0367.
- ATP + dADP <=> dATP + ADP in the cytosol. Dadp Phosphotransferase (EC 2.7.4.6), encoded by cju:C8J_0309.
- H2O + dGTP => PPi + 2 H+ + dGMP in the cytosol. 2'-Deoxyguanosine 5'-triphosphate diphosphohydrolase (EC 3.6.1.-, 3.6.1.19), encoded by cju:C8J_1293.
- dGMP + H2O => Deoxyguanosine + Phosphate in the cytosol. 2'-Deoxyguanosine 5'-monophosphate phosphohydrolase (EC 3.1.3.5), encoded by tnr:Thena_1171 or cju:C8J_0270 or fsa:C5Q98_00870.
- ATP + H+ + dGMP <=> ADP + dGDP in the cytosol. Dgmp Phosphotransferase (EC 2.7.4.12, 2.7.4.8), encoded by cju:C8J_1121.
- ADP + trdrd <=> dADP + H2O + trdox in the cytosol. 2'-Deoxyadenosine 5'-diphosphate:oxidized-thioredoxin (EC 1.17.4.1), encoded by cje:Cj0231c or cje:Cj0024.
- ATP + H+ + dAMP <=> ADP + dADP in the cytosol. Atp:Damp Phosphotransferase (EC 2.7.4.11, 2.7.4.3), encoded by cjj:CJJ81176_0667.
- PRPP + H2O + L-Glutamine => 5-Phosphoribosylamine + PPi + L-Glutamate + H+ in the cytosol. Glutamine Ribosylpyrophosphate 5-Phosphate Amidotransferase (EC 2.4.2.14), encoded by cju:C8J_0185.
- Glycine + ATP + 5-Phosphoribosylamine => GAR + ADP + Phosphate + H+ in the cytosol. Phosphoribosylglycinamide Synthetase (EC 6.3.4.13), encoded by cju:C8J_1194.
- 10-Formyltetrahydrofolate + GAR <=> H+ + Tetrahydrofolate + N-Formyl-GAR in the cytosol. Phosphoribosylglycinamide Formyltransferase (EC 2.1.2.2), encoded by cju:C8J_0176.
- 10-Formyltetrahydrofolate + AICAR <=> FAICAR + Tetrahydrofolate in the cytosol. 10-Formyltetrahydrofolate:5'-phosphoribosyl-5-amino-4- (EC 2.1.2.3), encoded by cju:C8J_0895.
- FAICAR => H2O + IMP in the cytosol. IMP 1,2-hydrolase (decyclizing) (EC 2.1.2.3, 3.5.4.10), encoded by cju:C8J_0895.
- IMP + H2O <=> Inosine + Phosphate in the cytosol. 5'-AMP nucleotidase (EC 3.1.3.5, 3.1.3.99), encoded by tnr:Thena_1171 or cju:C8J_0270.
- H2O + Inosine <=> HYXN + beta-D-Ribofuranose in the cytosol. Inosinase (EC 3.2.2.1, 3.2.2.2), encoded by clq:UPTC4110_1319.
- H2O + Guanosine <=> Guanine + beta-D-Ribofuranose in the cytosol. Guanosine ribohydrolase (EC 3.2.2.1), encoded by clq:UPTC4110_1319.
- Guanine + PRPP => GMP + PPi + H+ in the cytosol. Diphosphate 5-Phospho-Alpha-D-Ribosyltransferase (EC 2.4.2.22, 2.4.2.7, 2.4.2.8), encoded by syf:Synpcc7942_2454 or cju:C8J_1289 or cju:C8J_0864.
- H2O + GMP <=> Guanosine + Phosphate in the cytosol. 5'-AMP nucleotidase (EC 3.1.3.5), encoded by tnr:Thena_1171 or cju:C8J_0270.
- ATP + H+ + GMP <=> ADP + GDP in the cytosol. Guanylate Kinase (EC 2.7.4.8), encoded by cju:C8J_1121.
- H2O + Adenosine <=> Adenine + beta-D-Ribofuranose in the cytosol. N-Ribosyladenine Ribohydrolase (EC 3.2.2.1, 3.2.2.7), encoded by clq:UPTC4110_1319.
- Adenine + PRPP => PPi + AMP + H+ in the cytosol. ADENPRIBOSYLTRAN-RXN (EC 2.4.2.7, 2.4.2.8), encoded by syf:Synpcc7942_2454 or cju:C8J_0864.
- H2O + AMP <=> alpha-D-Ribose 5-phosphate + Adenine in the cytosol. Amp Phosphoribohydrolase (EC 3.2.2.4), encoded by gni:GNIT_2476.
- H2O + NAD + IMP <=> NADH + H+ + XMP in the cytosol. IMP dehydrogenase (EC 1.1.1.205), encoded by net:Neut_2250 or cju:C8J_0999.
- XMP + H2O => Xanthosine + Phosphate in the cytosol. Xanthosine 5'-Phosphate Phosphohydrolase (EC 3.1.3.5), encoded by tnr:Thena_1171 or cju:C8J_0270.
- H2O + Xanthosine <=> D-Ribose + XAN in the cytosol. RXN0-363 (EC 3.2.2.1, 3.2.2.8), encoded by clq:UPTC4110_1319.
- XAN + PRPP => PPi + H+ + XMP in the cytosol. Xmp:Pyrophosphate Phosphoribosyltransferase (EC 2.4.2.22, 2.4.2.8), encoded by cju:C8J_1289.
- ATP + NH3 + XMP => PPi + AMP + 3 H+ + GMP in the cytosol. Gmp Synthetase (EC 6.3.4.1, 6.3.5.2), encoded by cju:C8J_1191.
- H2O + ATP + L-Glutamine + XMP => PPi + AMP + L-Glutamate + 3 H+ + GMP in the cytosol. GMP synthase (EC 6.3.5.2), encoded by cju:C8J_1191.
- GTP + L-Aspartate + IMP => Phosphate + GDP + 2 H+ + Adenylosuccinate in the cytosol. ADENYLOSUCCINATE-SYNTHASE-RXN (EC 6.3.4.4), encoded by cju:C8J_1403.
- Adenylosuccinate <=> AMP + Fumarate in the cytosol. 6-N-(1,2-dicarboxyethyl)AMP AMP-lyase (EC 4.3.2.2), encoded by cje:Cj1394 or cju:C8J_0022.
- SAICAR <=> Fumarate + AICAR in the cytosol. 6-N-(1,2-Dicarboxyethyl)Amp Amp-Lyase (EC 4.3.2.2), encoded by cje:Cj1394 or cju:C8J_0022.
- N-Formyl-GAR + H2O + ATP + L-Glutamine => ADP + Phosphate + L-Glutamate + H+ + 5'-Phosphoribosylformylglycinamidine in the cytosol. Phosphoribosylformylglycinamidine Synthase (EC 6.3.5.3), encoded by taci:TDSAC_1210 or phar:NCTC13077_01589.
- 5'-Phosphoribosylformylglycinamidine + ATP <=> AIR + ADP + Phosphate + H+ in the cytosol. Phosphoribosylformylglycinamidine Cyclo-Ligase (EC 6.3.3.1), encoded by cju:C8J_1428.
- APS + PPi => Sulfate + ATP in the cytosol. Sulfate Adenylyltransferase (EC 2.7.7.4), encoded by bju:BJ6T_83700 or ccoi:YSU_00810 or esa:ESA_00540 or cju:C8J_1510 or taz:TREAZ_1731 or ant:Arnit_3091 or pmob:HG718_01310 or cad:Curi_c25190.
- ATP + APS <=> 3-phosphoadenylylsulfate + ADP + H+ in the cytosol. Adenylylsulfate Kinase (EC 2.7.1.25), encoded by bju:BJ6T_83700 or taz:TREAZ_1731 or pmob:HG718_01310 or ave:Arcve_1017 or cad:Curi_c25190.
- 5-Amino-4-imidazolecarboxyamide + PRPP => AICAR + PPi + H+ in the cytosol. 1-(5'-Phosphoribosyl)-5-Amino-4-Imidazolecarboxamide:Pyrophosphate Phosphoribosyltransferase (EC 2.4.2.7), encoded by syf:Synpcc7942_2454 or cju:C8J_0864.
- H2O + ATP => ADP + Phosphate + H+ in the cytosol. 3.6.4.9-RXN (EC 3.6.1.15, 3.6.1.3, 3.6.1.5), encoded by csq:CSCA_1047 or cju:C8J_1105 or aaxa:NCTC10138_00241 or cju:C8J_1101.
- H2O + AMP => Adenosine + Phosphate in the cytosol. 5'-Nucleotidase (EC 3.1.3.5), encoded by tnr:Thena_1171 or cju:C8J_0270.
- dAMP + H2O => Deoxyadenosine + Phosphate in the cytosol. 2'-Deoxyadenosine 5'-monophosphate phosphohydrolase (EC 3.1.3.5), encoded by tnr:Thena_1171 or cju:C8J_0270 or fsa:C5Q98_00870.
- 5-Hydroxyisourate + H2O <=> 5-Hydroxy-2-oxo-4-ureido-2,5-dihydro-1H-imidazole-5-carboxylate + H+ in the cytosol. Hydroxyisourate Hydrolase (EC 3.5.2.17), encoded by cje:Cj0715.
- IDP + ATP <=> ITP + ADP in the cytosol. ATP:IDP phosphotransferase (EC 2.7.4.6), encoded by cju:C8J_0309.
- H2O + ITP => PPi + 2 H+ + IMP in the cytosol. Inosine 5'-triphosphate pyrophosphohydrolase (EC 3.6.1.-, 3.6.1.19, 3.6.1.8), encoded by cju:C8J_1293.
- =>. ATP:ADP phosphatransferase, encoded by cju:C8J_0309. Closed in the default model.
- ATP + GDP <=> ADP + GTP in the cytosol. Gdp Phosphotransferase (EC 2.7.4.6), encoded by cju:C8J_0309.
- dIDP + ATP <=> dITP + ADP in the cytosol. Atp:Didp Phosphotransferase (EC 2.7.4.6), encoded by cju:C8J_0309.
- H2O + dITP => dIMP + PPi + 2 H+ in the cytosol. 2'-Deoxyinosine-5'-triphosphate pyrophosphohydrolase (EC 3.6.1.-, 3.6.1.19), encoded by cju:C8J_1293.
- ADPribose + H2O => AMP + 2 H+ + ribose-5-phosphate in the cytosol. Adp-Ribose Pyrophosphatase (EC 3.6.1.-, 3.6.1.13, 3.6.1.21), encoded by fgi:OP10G_3799.
- ATP + APS => Sulfate + H+ + AppppA in the cytosol. APS:ATP adenylyltransferase (EC 2.7.7.53), encoded by suli:C1J05_04215 or cju:C8J_0461.
- AppppA + H2O <=> 2 ADP in the cytosol. Bis(5'-Nucleosyl)-Tetraphosphatase (Symmetrical) (EC 3.6.1.41), encoded by agu:AS4_07790.
- H2O + AppppA <=> ATP + AMP + H+ in the cytosol. P1,P4-Bis(5'-Adenosyl)-Tetraphosphate Adenylohydrolase (EC 3.6.1.17, 3.6.1.61), encoded by nox:C5F49_07400.
- ATP + ADP => Phosphate + H+ + AppppA in the cytosol. ADP:ATP adenylyltransferase (EC 2.7.7.53), encoded by suli:C1J05_04215 or cju:C8J_0461.
- 5'-Phosphoribosyl-4-carboxy-5-aminoimidazole => 5-phosphoribosyl-5-carboxyaminoimidazole + H+ in the cytosol. 5-carboxyamino-1-(5-phospho-D-ribosyl)imidazole carboxymutase (EC 5.4.99.18), encoded by cju:C8J_0669.
- ATP + L-Aspartate + 5'-Phosphoribosyl-4-carboxy-5-aminoimidazole => ADP + Phosphate + 2 H+ + SAICAR in the cytosol. Phosphoribosylaminoimidazole-Succinocarboxamide Synthetase (EC 6.3.2.6), encoded by cjj:CJJ81176_0540.
- H2O + GTP => PPi + 2 H+ + GMP in the cytosol. GTP diphosphohydrolase (diphosphate-forming) (EC 3.6.1.19, 3.6.1.8), encoded by cju:C8J_1293.
- ATP + AMP + H+ <=> 2 ADP in the cytosol. Adenylokinase (EC 2.7.4.3), encoded by cjj:CJJ81176_0667.
- XppppX + H2O => H+ + XMP + XTP in the cytosol. P1,P4-Bis(5'-nucleosyl)-tetraphosphate nucleotidohydrolase (EC 3.6.1.17), encoded by nox:C5F49_07400.
- XTP + H2O => PPi + 2 H+ + XMP in the cytosol. XTP pyrophosphohydrolase (EC 3.6.1.-, 3.6.1.19, 3.6.1.66), encoded by cju:C8J_1293.
- GppppG + H2O => GTP + H+ + GMP in the cytosol. Bis(5'-Nucleosyl)-Tetraphosphatase (Asymmetrical) (EC 3.6.1.17), encoded by nox:C5F49_07400.
- ATP + GTP <=> AMP + 2 H+ + Guanosine 5'-triphosphate,3'-diphosphate in the cytosol. Gtp Diphosphokinase (EC 2.7.6.5), encoded by cju:C8J_1216.
- Guanosine 5'-triphosphate,3'-diphosphate + H2O => Guanosine 3',5'-bis(diphosphate) + Phosphate + H+ in the cytosol. Guanosine-5'-Triphosphate,3'-Diphosphate Pyrophosphatase (EC 3.6.1.11, 3.6.1.40), encoded by cju:C8J_1180 or cjj:CJJ81176_0377.
- H2O + Guanosine 3',5'-bis(diphosphate) => PPi + GDP in the cytosol. Guanosine-3',5'-bis(diphosphate) 3'-pyrophosphohydrolase (EC 3.1.7.2), encoded by cju:C8J_1216.

Genes: lep:Lepto7376_4199, fpf:DCC35_19885, sulr:B649_05835, dto:TOL2_C40630, ter:Tery_3412, len:LEP3755_10520, cje:Cj0231c, cje:Cj0024, cju:C8J_0185, cju:C8J_1194, bju:BJ6T_83700, ccoi:YSU_00810, esa:ESA_00540, cju:C8J_1510, taz:TREAZ_1731, ant:Arnit_3091, pmob:HG718_01310, cad:Curi_c25190, ave:Arcve_1017, syf:Synpcc7942_2454, cju:C8J_0864, cju:C8J_1289, cju:C8J_1180, cjj:CJJ81176_0377, csq:CSCA_1047, cju:C8J_1105, aaxa:NCTC10138_00241, cju:C8J_1101, tnr:Thena_1171, cju:C8J_0270, fsa:C5Q98_00870, cje:Cj0715, cju:C8J_0309, cju:C8J_1428, taci:TDSAC_1210, phar:NCTC13077_01589, cje:Cj1394, cju:C8J_0022, agu:AS4_07790, cju:C8J_1121, fgi:OP10G_3799, clq:UPTC4110_1319, suli:C1J05_04215, cju:C8J_0461, net:Neut_2250, cju:C8J_0999, cju:C8J_0367, cju:C8J_0669, cjj:CJJ81176_0540, gni:GNIT_2476, cju:C8J_1191, cju:C8J_0176, cju:C8J_0895, nbv:T478_0418, cju:C8J_1591, cju:C8J_1293, cju:C8J_1403, cjj:CJJ81176_0667, nox:C5F49_07400, cju:C8J_1216

Subsystem: Purine metabolism